A KEGG organism pathway
Organism: Sulfurisphaera tokodaii (Prokaryotes > Archaea > Thermoproteota > Sulfurisphaera)
Derived from the reference map by orthology, which does not show that the pathway is active here.

Reaction sequence 1:
1) ADP => dADP. dADP + Thioredoxin disulfide + H2O <=> Thioredoxin + ADP (R02017, EC 1.17.4.1). Catalysed by ribonucleoside-diphosphate reductase alpha chain: nrd (STK_12590); ribonucleoside-diphosphate reductase beta chain: STK_16200.
2) dADP <=> dATP. ATP + dADP <=> ADP + dATP (R01137, EC 2.7.4.6). Catalysed by nucleoside-diphosphate kinase: ndk (STK_02800).
3) New starting compound: GDP => dGDP. dGDP + Thioredoxin disulfide + H2O <=> GDP + Thioredoxin (R02019, EC 1.17.4.1). Catalysed by ribonucleoside-diphosphate reductase alpha chain: nrd; ribonucleoside-diphosphate reductase beta chain: STK_16200.
4) dGDP <=> dGTP. ATP + dGDP <=> ADP + dGTP (R01857, EC 2.7.4.6). Catalysed by nucleoside-diphosphate kinase: ndk.
5) New starting compound: CDP => dCDP. dCDP + Thioredoxin disulfide + H2O <=> Thioredoxin + CDP (R02024, EC 1.17.4.1). Catalysed by ribonucleoside-diphosphate reductase alpha chain: nrd; ribonucleoside-diphosphate reductase beta chain: STK_16200.
6) dCDP <=> dCTP. ATP + dCDP <=> ADP + dCTP (R02326, EC 2.7.4.6). Catalysed by nucleoside-diphosphate kinase: ndk.
7) New starting compound: UDP <=> dUDP. dUDP + Thioredoxin disulfide + H2O <=> Thioredoxin + UDP (R02018, EC 1.17.4.1). Catalysed by ribonucleoside-diphosphate reductase alpha chain: nrd; ribonucleoside-diphosphate reductase beta chain: STK_16200.
8) dUDP <=> dUTP. ATP + dUDP <=> ADP + dUTP (R02331, EC 2.7.4.6). Catalysed by nucleoside-diphosphate kinase: ndk.

Reaction sequence 2:
1) UMP <=> UDP. ATP + UMP <=> ADP + UDP (R00158, EC 2.7.4.22). Catalysed by uridylate kinase: pyrH (STK_13000).
2) UDP <=> UTP. ATP + UDP <=> ADP + UTP (R00156, EC 2.7.4.6). Catalysed by nucleoside-diphosphate kinase: ndk.
3) UTP => CTP. ATP + UTP + Ammonia <=> ADP + Orthophosphate + CTP (R00571, EC 6.3.4.2). Catalysed by CTP synthase: pyrG (STK_02370). Alternatively: ATP + UTP + L-Glutamine + H2O <=> ADP + Orthophosphate + CTP + L-Glutamate (R00573, EC 6.3.4.2). Catalysed by CTP synthase: pyrG.
4) CTP <=> CDP. ATP + CDP <=> ADP + CTP (R00570, EC 2.7.4.6). Catalysed by nucleoside-diphosphate kinase: ndk.

Reaction sequence 3:
1) IMP => N6-(1,2-Dicarboxyethyl)-AMP. GTP + IMP + L-Aspartate <=> GDP + Orthophosphate + N6-(1,2-Dicarboxyethyl)-AMP (R01135, EC 6.3.4.4). Catalysed by adenylosuccinate synthase: purA (STK_02910).
2) N6-(1,2-Dicarboxyethyl)-AMP => AMP. N6-(1,2-Dicarboxyethyl)-AMP <=> Fumarate + AMP (R01083, EC 4.3.2.2). Catalysed by adenylosuccinate lyase: purB (STK_02880).
3) AMP <=> ADP. ATP + AMP <=> 2 ADP (R00127, EC 2.7.4.3). Catalysed by adenylate kinase: adk (STK_04100); adenylate kinase: STK_01760.
4) ADP <=> ATP. ATP + NDP <=> ADP + Nucleoside triphosphate (R00331, EC 2.7.4.6). Catalysed by nucleoside-diphosphate kinase: ndk.

Reaction sequence 4 (genes listed for only part of it):
1) UDP <=> dUDP. Reaction R02018 (nrd, STK_16200), as in step 7 of reaction sequence 1.
2) dUDP <=> dUTP. Reaction R02331 (ndk), as in step 8 of reaction sequence 1.
3) dUTP => dUMP. Reaction R02100. No gene is listed for this step.
4) dUMP => dTMP. 5,10-Methylenetetrahydrofolate + dUMP + NADPH + H+ <=> Tetrahydrofolate + dTMP + NADP+ (R06613, EC 2.1.1.148). Catalysed by thymidylate synthase (FAD): thyX (STK_22150).
5) dTMP => dTDP. ATP + dTMP <=> ADP + dTDP (R02094, EC 2.7.4.9). Catalysed by dTMP kinase: tmk (STK_04620), STK_15420, tmk (STK_15430).
6) dTDP <=> dTTP. ATP + dTDP <=> ADP + dTTP (R02093, EC 2.7.4.6). Catalysed by nucleoside-diphosphate kinase: ndk.

Reaction sequence 5 (genes listed for only part of it):
1) IMP => Xanthosine 5'-phosphate. Reaction R01130. No gene is listed for this step.
2) Xanthosine 5'-phosphate => GMP. ATP + Xanthosine 5'-phosphate + Ammonia <=> AMP + Diphosphate + GMP (R01230, EC 6.3.5.2). Catalysed by GMP synthase (glutamine-hydrolysing): guaAA (STK_05780), guaAB (STK_23450). Alternatively: ATP + Xanthosine 5'-phosphate + L-Glutamine + H2O <=> AMP + Diphosphate + GMP + L-Glutamate (R01231, EC 6.3.5.2). Catalysed by GMP synthase (glutamine-hydrolysing): guaAA, guaAB.
3) GMP <=> GDP. Reaction R00332. No gene is listed for this step.
4) GDP <=> GTP. ATP + GDP <=> ADP + GTP (R00330, EC 2.7.4.6). Catalysed by nucleoside-diphosphate kinase: ndk.

Further reactions:
* Cytosine => Uracil. Cytosine + H2O <=> Uracil + Ammonia (R00974, EC 3.5.4.1). Catalysed by cytosine/creatinine deaminase: STK_10140, codA (STK_24030).
* Uracil => UMP. UMP + Diphosphate <=> Uracil + 5-Phospho-alpha-D-ribose 1-diphosphate (R00966, EC 2.4.2.9). Catalysed by uracil phosphoribosyltransferase: upp (STK_02810).
* CMP <=> CDP. ATP + CMP <=> ADP + CDP (R00512, EC 2.7.4.25). Catalysed by CMP/dCMP kinase: cmk (STK_04080).
* dUMP => dUDP. ATP + dUMP <=> ADP + dUDP (R02098, EC 2.7.4.9). Catalysed by dTMP kinase: tmk, STK_15420.
* dCMP <=> dCDP. ATP + dCMP <=> ADP + dCDP (R01665, EC 2.7.4.25). Catalysed by CMP/dCMP kinase: cmk.
* dCTP => dUTP. dCTP + H2O <=> dUTP + Ammonia (R02325, EC 3.5.4.13). Catalysed by dCTP deaminase: dut (STK_02260), STK_16320.
* ATP => ADP. ATP + H2O <=> ADP + Orthophosphate (R00086, EC 3.6.1.15). Catalysed by nucleoside-triphosphatase: STK_21570.
* XTP => Xanthosine 5'-phosphate. XTP + H2O <=> Xanthosine 5'-phosphate + Diphosphate (R02720, EC 3.6.1.66). Catalysed by XTP/dITP diphosphohydrolase: ntpA (STK_03650).
* dIDP <=> dITP. ATP + dIDP <=> ADP + dITP (R03530, EC 2.7.4.6). Catalysed by nucleoside-diphosphate kinase: ndk.
* dITP => 2'-Deoxyinosine 5'-phosphate. dITP + H2O <=> 2'-Deoxyinosine 5'-phosphate + Diphosphate (R03531, EC 3.6.1.66). Catalysed by XTP/dITP diphosphohydrolase: ntpA.
* XTP => XDP. XTP + H2O <=> XDP + Orthophosphate (R12589, EC 3.6.1.73). Catalysed by inosine/xanthosine triphosphatase: STK_21250.
* ITP => IDP. ITP + H2O <=> IDP + Orthophosphate (R00719, EC 3.6.1.73). Catalysed by inosine/xanthosine triphosphatase: STK_21250.
* IDP <=> ITP. ATP + IDP <=> ADP + ITP (R00722, EC 2.7.4.6). Catalysed by nucleoside-diphosphate kinase: ndk.
* dAMP <=> dADP. ATP + dAMP <=> ADP + dADP (R01547, EC 2.7.4.3). Catalysed by adenylate kinase: adk; adenylate kinase: STK_01760.

The pathway described above: Nucleotide metabolism - Sulfurisphaera tokodaii
KEGG pathway sto01232
Class: Pathway map

Modules complete in this genome:
* Adenine ribonucleotide biosynthesis, IMP => ADP,ATP (M00049)
* Pyrimidine ribonucleotide biosynthesis, UMP => UDP/UTP,CDP/CTP (M00052)
* Deoxyribonucleotide biosynthesis, ADP/GDP/CDP/UDP => dATP/dGTP/dCTP/dUTP (M00053)
